blankName (saracardoso/Metabolic_Models): Leukotriene metabolism (part 2 of 2)
Organism: Homo sapiens
169 reactions and 205 genes.

- 5-oxo-12(R)-hydroxy-eicosa-(8E,10E,14Z)-trienoyl-CoA + O2 → 5-oxo-12(R)-hydroxy-eicosa-(2E,8E,10E,14Z)-tetraenoyl-CoA + H2O2 in the mitochondria. MAR01161 (EC 1.3.3.6), encoded by ACOX3 or ACOX1. PMID 7649996. MetaNetX MNXR103872.
- 5-oxo-12(R)-hydroxy-eicosa-(2E,8E,10E,14Z)-tetraenoyl-CoA + H2O → 3(S),12(R)-dihydroxy-5-oxo-eicosa-(8E,10E,14Z)-trienoyl-CoA in the mitochondria. MAR01163 (EC 4.2.1.17), encoded by HADHA and EHHADH and ECHS1. PMID 7649996. MetaNetX MNXR103876.
- 3(S),12(R)-dihydroxy-5-oxo-eicosa-(8E,10E,14Z)-trienoyl-CoA + NAD+ → 3,5-dioxo-12(R)-hydroxy-eicosa-(8E,10E,14Z)-trienoyl-CoA + H+ + NADH in the mitochondria. MAR01165 (EC 1.1.1.35, 1.1.1.211), encoded by HSD17B10 and HADHA and HADH. PMID 7649996. MetaNetX MNXR103877.
- 3,5-dioxo-12(R)-hydroxy-eicosa-(8E,10E,14Z)-trienoyl-CoA + CoA → 3-oxo-10(R)-hydroxy-octadeca-(6E,8E,12Z)-trienoyl-CoA + acetyl-CoA in the mitochondria. MAR01167 (EC 2.3.1.16, 1.1.1.211), encoded by HADHA and HADHB and ACAA2. PMID 7649996. MetaNetX MNXR103875.
- 3-oxo-10(R)-hydroxy-octadeca-(6E,8E,12Z)-trienoyl-CoA + H2O → 3-oxo-10(R)-hydroxy-octadeca-(6E,8E,12Z)-trienoate + CoA + H+ in the mitochondria. MAR01170 (EC 3.1.2.2), encoded by ACOT7 or ACOT2 or BAAT or ACOT4 or ACOT1 or ACOT6. PMID 11673457. MetaNetX MNXR103878.
- 5-oxo-12(R)-hydroxy-eicosa-(8E,10E,14Z)-trienoyl-CoA + O2 → 5-oxo-12(R)-hydroxy-eicosa-(2E,8E,10E,14Z)-tetraenoyl-CoA + H2O2 in the peroxisome. MAR01162 (EC 1.3.3.6), encoded by ACOX3 or ACOX1. PMID 7649996. MetaNetX MNXR103872.
- 5-oxo-12(R)-hydroxy-eicosa-(2E,8E,10E,14Z)-tetraenoyl-CoA + H2O → 3(S),12(R)-dihydroxy-5-oxo-eicosa-(8E,10E,14Z)-trienoyl-CoA in the peroxisome. MAR01164 (EC 4.2.1.17), encoded by HADHA and EHHADH and ECI1 and ECI2. PMID 7649996. MetaNetX MNXR103876.
- 3(S),12(R)-dihydroxy-5-oxo-eicosa-(8E,10E,14Z)-trienoyl-CoA + NAD+ → 3,5-dioxo-12(R)-hydroxy-eicosa-(8E,10E,14Z)-trienoyl-CoA + H+ + NADH in the peroxisome. MAR01166 (EC 1.1.1.35, 1.1.1.211), encoded by ACAA1 and EHHADH and HSD17B4. PMID 7649996. MetaNetX MNXR103877.
- 3,5-dioxo-12(R)-hydroxy-eicosa-(8E,10E,14Z)-trienoyl-CoA + CoA → 3-oxo-10(R)-hydroxy-octadeca-(6E,8E,12Z)-trienoyl-CoA + acetyl-CoA in the peroxisome. MAR01168 (EC 2.3.1.16), encoded by ACAA1 and MYO5B. PMID 7649996. MetaNetX MNXR103875.
- 3-oxo-10(R)-hydroxy-octadeca-(6E,8E,12Z)-trienoyl-CoA + H2O → 3-oxo-10(R)-hydroxy-octadeca-(6E,8E,12Z)-trienoate + CoA + H+ in the peroxisome. MAR01171 (EC 3.1.2.2), encoded by ACOT7 or ACOT2 or BAAT or ACOT4 or ACOT1 or ACOT6. PMID 11673457. MetaNetX MNXR103878.
- 5-oxo-(6E)-12-epi-LTB4 ⇌ 5-oxo-12-HETE in the cytosol. MAR01186, no gene assigned. PMID 1326548, 7929234.
- 5-oxo-(6E)-12-epi-LTB4 + H+ + NADPH ⇌ 6-trans-12-epi-LTB4 + NADP+ in the cytosol. MAR01190 (EC 1.1.1.184), encoded by DHRS4 or CBR1 or CBR3. PMID 9694844.
- 5-oxo-(6E)-12-epi-LTB4 + H+ + NADPH ⇌ 6-trans-12-epi-LTB4 + NADP+ in the mitochondria. MAR01191 (EC 1.1.1.184), encoded by DHRS4 or CBR1 or CBR3. PMID 9694844.
- 5-oxo-(6E)-12-epi-LTB4 + H+ + NADPH ⇌ 6-trans-12-epi-LTB4 + NADP+ in the peroxisome. MAR01192 (EC 1.1.1.184), encoded by DHRS4 or CBR1 or CBR3. PMID 9694844.
- 5-oxo-(6E)-12-epi-LTB4 + H+ + NADPH ⇌ 6,7-dihydro-5-oxo-12-epi-LTB4 + NADP+ in the cytosol. MAR01193 (EC 1.14.14.1), encoded by CYP3A43 or CYP2D6 or CYP3A5 or CYP2C18 or CYP2E1 or CYP2J2 or CYP19A1 or CYP1B1 or CYP2C9 or CYP2C8 or CYP1A1 or CYP1A2 or CYP4B1 or CYP2U1 or CYP3A4 or CYP3A7 or CYP2C19 or CYP2S1 or CYP4F11 or CYP4Z1 or CYP4F12 or CYP4X1 or CYP4F8 or CYP2B6 or CYP2F1 or CYP2A13 or CYP2A7 or CYP2A6 or CYP3A7-CYP3A51P. PMID 9694844.
- 6,7-dihydro-12-epi-LTB4 + NADP+ ⇌ 6,7-dihydro-5-oxo-12-epi-LTB4 + H+ + NADPH in the cytosol. MAR01197, no gene assigned.
- 5-oxo-12(S)-hydroxy-eicosa-(8E,10E,14Z)-trienoyl-CoA + AMP + PPi ⇌ 6,7-dihydro-5-oxo-12-epi-LTB4 + ATP + CoA in the cytosol. MAR01200 (EC 6.2.1.3), encoded by ACSL4 or ACSBG1 or ACSL3 or ACSBG2 or SLC27A2 or ACSL1 or ACSL6 or ACSL5 or MEIKIN. PMID 9784915. MetaNetX MNXR103884.
- 5-oxo-(6E)-12-epi-LTB4 + H+ + NADPH ⇌ 6,7-dihydro-5-oxo-12-epi-LTB4 + NADP+ in the mitochondria. MAR01194 (EC 1.14.14.1), encoded by CYP3A43 or CYP2D6 or CYP3A5 or CYP2C18 or CYP2E1 or CYP2J2 or CYP19A1 or CYP1B1 or CYP2C9 or CYP2C8 or CYP1A1 or CYP1A2 or CYP4B1 or CYP2U1 or CYP3A4 or CYP3A7 or CYP2C19 or CYP2S1 or CYP4F11 or CYP4Z1 or CYP4F12 or CYP4X1 or CYP4F8 or CYP2B6 or CYP2F1 or CYP2A13 or CYP2A7 or CYP2A6 or CYP3A7-CYP3A51P. PMID 9694844.
- 6,7-dihydro-12-epi-LTB4 + NADP+ ⇌ 6,7-dihydro-5-oxo-12-epi-LTB4 + H+ + NADPH in the mitochondria. MAR01198, no gene assigned.
- 5-oxo-12(S)-hydroxy-eicosa-(8E,10E,14Z)-trienoyl-CoA + AMP + PPi ⇌ 6,7-dihydro-5-oxo-12-epi-LTB4 + ATP + CoA in the mitochondria. MAR01201 (EC 6.2.1.3), encoded by ACSL4 or ACSBG1 or ACSL3 or ACSBG2 or SLC27A2 or ACSL1 or ACSL6 or ACSL5 or MEIKIN. PMID 9784915. MetaNetX MNXR103884.
- 5-oxo-(6E)-12-epi-LTB4 + H+ + NADPH ⇌ 6,7-dihydro-5-oxo-12-epi-LTB4 + NADP+ in the endoplasmic reticulum. MAR01195 (EC 1.14.14.1), encoded by CYP3A43 or CYP2D6 or CYP3A5 or CYP2C18 or CYP2E1 or CYP2J2 or CYP19A1 or CYP1B1 or CYP2C9 or CYP2C8 or CYP1A1 or CYP1A2 or CYP4B1 or CYP2U1 or CYP3A4 or CYP3A7 or CYP2C19 or CYP2S1 or CYP4F11 or CYP4Z1 or CYP4F12 or CYP4X1 or CYP4F8 or CYP2B6 or CYP2F1 or CYP2A13 or CYP2A7 or CYP2A6 or CYP3A7-CYP3A51P. PMID 9694844.
- 5-oxo-12(S)-hydroxy-eicosa-(8E,10E,14Z)-trienoyl-CoA + AMP + PPi ⇌ 6,7-dihydro-5-oxo-12-epi-LTB4 + ATP + CoA in the endoplasmic reticulum. MAR01202 (EC 6.2.1.3), encoded by ACSL4 or ACSBG1 or ACSL3 or ACSBG2 or SLC27A2 or ACSL1 or ACSL6 or ACSL5 or MEIKIN. PMID 9784915. MetaNetX MNXR103884.
- 5-oxo-(6E)-12-epi-LTB4 + H+ + NADPH ⇌ 6,7-dihydro-5-oxo-12-epi-LTB4 + NADP+ in the peroxisome. MAR01196 (EC 1.14.14.1), encoded by CYP3A43 or CYP2D6 or CYP3A5 or CYP2C18 or CYP2E1 or CYP2J2 or CYP19A1 or CYP1B1 or CYP2C9 or CYP2C8 or CYP1A1 or CYP1A2 or CYP4B1 or CYP2U1 or CYP3A4 or CYP3A7 or CYP2C19 or CYP2S1 or CYP4F11 or CYP4Z1 or CYP4F12 or CYP4X1 or CYP4F8 or CYP2B6 or CYP2F1 or CYP2A13 or CYP2A7 or CYP2A6 or CYP3A7-CYP3A51P. PMID 9694844.
- 6,7-dihydro-12-epi-LTB4 + NADP+ ⇌ 6,7-dihydro-5-oxo-12-epi-LTB4 + H+ + NADPH in the peroxisome. MAR01199, no gene assigned.
- 5-oxo-12(S)-hydroxy-eicosa-(8E,10E,14Z)-trienoyl-CoA + AMP + PPi ⇌ 6,7-dihydro-5-oxo-12-epi-LTB4 + ATP + CoA in the peroxisome. MAR01203 (EC 6.2.1.3), encoded by ACSL4 or ACSBG1 or ACSL3 or ACSBG2 or SLC27A2 or ACSL1 or ACSL6 or ACSL5 or MEIKIN. PMID 9784915. MetaNetX MNXR103884.
- 5-oxo-12(S)-hydroxy-eicosa-(8E,10E,14Z)-trienoyl-CoA + O2 → 5-oxo-12(S)-hydroxy-eicosa-(2E,8E,10E,14Z)-tetraenoyl-CoA + H2O2 in the mitochondria. MAR01204 (EC 1.3.3.6), encoded by ACOX3 or ACOX1. PMID 7649996. MetaNetX MNXR103880.
- 5-oxo-12(S)-hydroxy-eicosa-(2E,8E,10E,14Z)-tetraenoyl-CoA + H2O → 3(S),12(S)-dihydroxy-5-oxo-eicosa-(8E,10E,14Z)-trienoyl-CoA in the mitochondria. MAR01206 (EC 4.2.1.17), encoded by HADHA and EHHADH and ECHS1. PMID 7649996. MetaNetX MNXR103883.
- 3(S),12(S)-dihydroxy-5-oxo-eicosa-(8E,10E,14Z)-trienoyl-CoA + NAD+ → 3,5-dioxo-12(S)-hydroxy-eicosa-(8E,10E,14Z)-trienoyl-CoA + H+ + NADH in the mitochondria. MAR01208 (EC 1.1.1.35, 1.1.1.211), encoded by HSD17B10 and HADHA and HADH. PMID 7649996. MetaNetX MNXR103879.
- 3,5-dioxo-12(S)-hydroxy-eicosa-(8E,10E,14Z)-trienoyl-CoA + CoA → 3-oxo-10(S)-hydroxy-octadeca-(6E,8E,12Z)-trienoyl-CoA + acetyl-CoA in the mitochondria. MAR01210 (EC 2.3.1.16, 1.1.1.211), encoded by HADHA and HADHB and ACAA2. PMID 7649996. MetaNetX MNXR103881.
- 3-oxo-10(S)-hydroxy-octadeca-(6E,8E,12Z)-trienoyl-CoA + H2O → 3-oxo-10(S)-hydroxy-octadeca-(6E,8E,12Z)-trienoate + CoA + H+ in the mitochondria. MAR01212 (EC 3.1.2.2), encoded by ACOT7 or ACOT2 or BAAT or ACOT4 or ACOT1 or ACOT6. PMID 11673457. MetaNetX MNXR103882.
- 5-oxo-12(S)-hydroxy-eicosa-(8E,10E,14Z)-trienoyl-CoA + O2 → 5-oxo-12(S)-hydroxy-eicosa-(2E,8E,10E,14Z)-tetraenoyl-CoA + H2O2 in the peroxisome. MAR01205 (EC 1.3.3.6), encoded by ACOX3 or ACOX1. PMID 7649996. MetaNetX MNXR103880.
- 5-oxo-12(S)-hydroxy-eicosa-(2E,8E,10E,14Z)-tetraenoyl-CoA + H2O → 3(S),12(S)-dihydroxy-5-oxo-eicosa-(8E,10E,14Z)-trienoyl-CoA in the peroxisome. MAR01207 (EC 4.2.1.17), encoded by HADHA and EHHADH and ECI1 and ECI2. PMID 7649996. MetaNetX MNXR103883.
- 3(S),12(S)-dihydroxy-5-oxo-eicosa-(8E,10E,14Z)-trienoyl-CoA + NAD+ → 3,5-dioxo-12(S)-hydroxy-eicosa-(8E,10E,14Z)-trienoyl-CoA + H+ + NADH in the peroxisome. MAR01209 (EC 1.1.1.35, 1.1.1.211), encoded by ACAA1 and EHHADH and HSD17B4. PMID 7649996. MetaNetX MNXR103879.
- 3,5-dioxo-12(S)-hydroxy-eicosa-(8E,10E,14Z)-trienoyl-CoA + CoA → 3-oxo-10(S)-hydroxy-octadeca-(6E,8E,12Z)-trienoyl-CoA + acetyl-CoA in the peroxisome. MAR01211 (EC 2.3.1.16), encoded by ACAA1 and MYO5B. PMID 7649996. MetaNetX MNXR103881.
- 3-oxo-10(S)-hydroxy-octadeca-(6E,8E,12Z)-trienoyl-CoA + H2O → 3-oxo-10(S)-hydroxy-octadeca-(6E,8E,12Z)-trienoate + CoA + H+ in the peroxisome. MAR01213 (EC 3.1.2.2), encoded by ACOT7 or ACOT2 or BAAT or ACOT4 or ACOT1 or ACOT6. PMID 11673457. MetaNetX MNXR103882.
- 20-COOH-10,11-dihydro-LTB4 + NADP+ → 20-COOH-LTB4 + H+ + NADPH in the mitochondria. MAR01245 (EC 1.1.1.184), encoded by DHRS4 or CBR1 or CBR3. PMID 9862787, 8847485. MetaNetX MNXR103987. Closed in the default model.
- 20-COOH-LTB4 + CoA + FAD + H2O + NAD+ → 18-COOH-LTB4 + acetyl-CoA + FADH2 + H+ + NADH in the mitochondria. MAR01247, no gene assigned.
- 20-COOH-LTB4 + ATP + CoA ⇌ 20-CoA-20-oxo-LTB4 + AMP + PPi in the mitochondria. MAR01249 (EC 6.2.1.3), encoded by ACSL4 or ACSBG1 or ACSL3 or ACSBG2 or SLC27A2 or ACSL1 or ACSL6 or ACSL5 or MEIKIN. PMID 9784915. MetaNetX MNXR103965.
- 20-CoA-20-oxo-LTB4 + O2 → (18E)-20-oxo-20-CoA-LTB4 + H2O2 in the mitochondria. MAR01253 (EC 1.3.3.6), encoded by ACOX3 or ACOX1. PMID 12054595. MetaNetX MNXR103964.
- (18E)-20-oxo-20-CoA-LTB4 + H2O → 20-CoA-20-oxo-18r-hydroxy-LTB4 in the mitochondria. MAR01255 (EC 4.2.1.17), encoded by HADHA and EHHADH and ECHS1. PMID 12054595. MetaNetX MNXR103966.
- 20-CoA-20-oxo-18r-hydroxy-LTB4 + NAD+ → 18,20-dioxo-20-CoA-LTB4 + H+ + NADH in the mitochondria. MAR01257 (EC 1.1.1.35, 1.1.1.211), encoded by HSD17B10 and HADHA and HADH. PMID 12054595. MetaNetX MNXR103967.
- 18,20-dioxo-20-CoA-LTB4 + CoA → 18-CoA-18-oxo-dinor-LTB4 + acetyl-CoA in the mitochondria. MAR01259 (EC 2.3.1.16, 1.1.1.211), encoded by HADHA and HADHB and ACAA2. PMID 12054595. MetaNetX MNXR103962.
- 18-CoA-18-oxo-dinor-LTB4 + H2O → CoA + H+ + omega-carboxy-trinor-LTB4 in the mitochondria. MAR01261 (EC 3.1.2.2), encoded by ACOT7 or ACOT2 or BAAT or ACOT4 or ACOT1 or ACOT6. PMID 11673457. MetaNetX MNXR103963.
- 20-COOH-10,11-dihydro-LTB4 + NADP+ → 20-COOH-LTB4 + H+ + NADPH in the peroxisome. MAR01246 (EC 1.1.1.184), encoded by DHRS4 or CBR1 or CBR3. PMID 9862787, 8847485. MetaNetX MNXR103987. Closed in the default model.
- 20-COOH-LTB4 + ATP + CoA ⇌ 20-CoA-20-oxo-LTB4 + AMP + PPi in the peroxisome. MAR01251 (EC 6.2.1.3), encoded by ACSL4 or ACSBG1 or ACSL3 or ACSBG2 or SLC27A2 or ACSL1 or ACSL6 or ACSL5 or MEIKIN. PMID 9784915. MetaNetX MNXR103965.
- 20-CoA-20-oxo-LTB4 + O2 → (18E)-20-oxo-20-CoA-LTB4 + H2O2 in the peroxisome. MAR01254 (EC 1.3.3.6), encoded by ACOX3 or ACOX1. PMID 12054595. MetaNetX MNXR103964.
- (18E)-20-oxo-20-CoA-LTB4 + H2O → 20-CoA-20-oxo-18r-hydroxy-LTB4 in the peroxisome. MAR01256 (EC 4.2.1.17), encoded by HADHA and EHHADH and ECI1 and ECI2. PMID 12054595. MetaNetX MNXR103966.
- 20-CoA-20-oxo-18r-hydroxy-LTB4 + NAD+ → 18,20-dioxo-20-CoA-LTB4 + H+ + NADH in the peroxisome. MAR01258 (EC 1.1.1.35, 1.1.1.211), encoded by ACAA1 and EHHADH and HSD17B4. PMID 12054595. MetaNetX MNXR103967.
- 18,20-dioxo-20-CoA-LTB4 + CoA → 18-CoA-18-oxo-dinor-LTB4 + acetyl-CoA in the peroxisome. MAR01260 (EC 2.3.1.16), encoded by ACAA1 and MYO5B. PMID 12054595. MetaNetX MNXR103962.
- 18-CoA-18-oxo-dinor-LTB4 + H2O → CoA + H+ + omega-carboxy-trinor-LTB4 in the peroxisome. MAR01262 (EC 3.1.2.2), encoded by ACOT7 or ACOT2 or BAAT or ACOT4 or ACOT1 or ACOT6. PMID 11673457. MetaNetX MNXR103963.
- 20-COOH-LTB4 + ATP + CoA → 20-CoA-20-oxo-LTB4 + AMP + PPi in the endoplasmic reticulum. MAR01250 (EC 6.2.1.3), encoded by ACSL4 or ACSBG1 or ACSL3 or ACSBG2 or SLC27A2 or ACSL1 or ACSL6 or ACSL5 or MEIKIN. PMID 9784915. MetaNetX MNXR103965. Closed in the default model.
- 10,11-dihydro-LTB4-CoA + AMP + PPi → 10,11-dihydro-LTB4 + ATP + CoA in the mitochondria. MAR01264 (EC 6.2.1.3), encoded by ACSL4 or ACSBG1 or ACSL3 or ACSBG2 or SLC27A2 or ACSL1 or ACSL6 or ACSL5 or MEIKIN. PMID 9784915. MetaNetX MNXR103911. Closed in the default model.
- 10,11-dihydro-LTB4-CoA + AMP + PPi → 10,11-dihydro-LTB4 + ATP + CoA in the endoplasmic reticulum. MAR01265 (EC 6.2.1.3), encoded by ACSL4 or ACSBG1 or ACSL3 or ACSBG2 or SLC27A2 or ACSL1 or ACSL6 or ACSL5 or MEIKIN. PMID 9784915. MetaNetX MNXR103911. Closed in the default model.
- 10,11-dihydro-LTB4 + H+ + NADPH + O2 → 20-OH-10,11-dihydro-LTB4 + H2O + NADP+ in the endoplasmic reticulum. MAR01235 (EC 1.14.13.30), encoded by CYP4F11 or CYP4F22 or CYP4F2 or CYP4F8 or CYP4F3. PMID 9862787, 8244977. MetaNetX MNXR103902. Closed in the default model.
- 20-OH-10,11-dihydro-LTB4 + H+ + NADPH + O2 → 10,11-dihydro-20-dihydroxy-LTB4 + H2O + NADP+ in the endoplasmic reticulum. MAR01237 (EC 1.14.13.30), encoded by CYP4F11 or CYP4F22 or CYP4F2 or CYP4F8 or CYP4F3. PMID 9862787, 8244977. MetaNetX MNXR103904. Closed in the default model.
- 10,11-dihydro-20-dihydroxy-LTB4 + H+ + NADPH + O2 → 10,11-dihydro-20-trihydroxy-LTB4 + H2O + NADP+ in the endoplasmic reticulum. MAR01239 (EC 1.14.13.30), encoded by CYP4F11 or CYP4F22 or CYP4F2 or CYP4F8 or CYP4F3. PMID 9862787, 8244977. MetaNetX MNXR103903. Closed in the default model.
- 10,11-dihydro-LTB4-CoA + AMP + PPi → 10,11-dihydro-LTB4 + ATP + CoA in the peroxisome. MAR01266 (EC 6.2.1.3), encoded by ACSL4 or ACSBG1 or ACSL3 or ACSBG2 or SLC27A2 or ACSL1 or ACSL6 or ACSL5 or MEIKIN. PMID 9784915. MetaNetX MNXR103911. Closed in the default model.
- 10,11-dihydro-LTB4-CoA + O2 → 5(S),12(R)-dihydroxy-eicosa-2,8-trans-6,14-cis-tetraenoyl-CoA + H2O2 in the mitochondria. MAR01270 (EC 1.3.3.6), encoded by ACOX3 or ACOX1. PMID 11368003, 9862787. MetaNetX MNXR103909.
- 5(S),12(R)-dihydroxy-eicosa-2,8-trans-6,14-cis-tetraenoyl-CoA + H2O → 3(S),5(S),12(R)-trihydroxy-eicosa-8-trans-6,14-cis-trienoyl-CoA in the mitochondria. MAR01272 (EC 4.2.1.17), encoded by HADHA and EHHADH and ECHS1. PMID 11368003, 9862787. MetaNetX MNXR103912.
- 3(S),5(S),12(R)-trihydroxy-eicosa-8-trans-6,14-cis-trienoyl-CoA + NAD+ → 3-oxo-5(S),12(R)-dihydroxy-eicosa-8-trans-6,14-cis-trienoyl-CoA + H+ + NADH in the mitochondria. MAR01274 (EC 1.1.1.35, 1.1.1.211), encoded by HSD17B10 and HADHA and HADH. PMID 11368003, 9862787. MetaNetX MNXR103913.
- 3-oxo-5(S),12(R)-dihydroxy-eicosa-8-trans-6,14-cis-trienoyl-CoA + CoA → 3(S),10(R)-OH-octadeca-6-trans-4,12-cis-trienoyl-CoA + acetyl-CoA in the mitochondria. MAR01276 (EC 2.3.1.16, 1.1.1.211), encoded by HADHA and HADHB and ACAA2. PMID 9862787, 11368003. MetaNetX MNXR103907.
- 3(S),10(R)-OH-octadeca-6-trans-4,12-cis-trienoyl-CoA + H2O → 3(S),10(R)-OH-octadeca-6-trans-4,12-cis-trienoate + CoA + H+ in the mitochondria. MAR01278 (EC 3.1.2.2), encoded by ACOT7 or ACOT2 or BAAT or ACOT4 or ACOT1 or ACOT6. PMID 11673457. MetaNetX MNXR103908.
- 10,11-dihydro-LTB4-CoA + O2 → 5(S),12(R)-dihydroxy-eicosa-2,8-trans-6,14-cis-tetraenoyl-CoA + H2O2 in the peroxisome. MAR01271 (EC 1.3.3.6), encoded by ACOX3 or ACOX1. PMID 11368003, 9862787. MetaNetX MNXR103909.
- 5(S),12(R)-dihydroxy-eicosa-2,8-trans-6,14-cis-tetraenoyl-CoA + H2O → 3(S),5(S),12(R)-trihydroxy-eicosa-8-trans-6,14-cis-trienoyl-CoA in the peroxisome. MAR01273 (EC 4.2.1.17), encoded by HADHA and EHHADH and ECI1 and ECI2. PMID 11368003, 9862787. MetaNetX MNXR103912.
- 3(S),5(S),12(R)-trihydroxy-eicosa-8-trans-6,14-cis-trienoyl-CoA + NAD+ → 3-oxo-5(S),12(R)-dihydroxy-eicosa-8-trans-6,14-cis-trienoyl-CoA + H+ + NADH in the peroxisome. MAR01275 (EC 1.1.1.35, 1.1.1.211), encoded by ACAA1 and EHHADH and HSD17B4. PMID 11368003, 9862787. MetaNetX MNXR103913.
- 3-oxo-5(S),12(R)-dihydroxy-eicosa-8-trans-6,14-cis-trienoyl-CoA + CoA → 3(S),10(R)-OH-octadeca-6-trans-4,12-cis-trienoyl-CoA + acetyl-CoA in the peroxisome. MAR01277 (EC 2.3.1.16), encoded by ACAA1 and MYO5B. PMID 9862787, 11368003. MetaNetX MNXR103907.
- 3(S),10(R)-OH-octadeca-6-trans-4,12-cis-trienoyl-CoA + H2O → 3(S),10(R)-OH-octadeca-6-trans-4,12-cis-trienoate + CoA + H+ in the peroxisome. MAR01279 (EC 3.1.2.2), encoded by ACOT7 or ACOT2 or BAAT or ACOT4 or ACOT1 or ACOT6. PMID 11673457. MetaNetX MNXR103908.
- 10,11-dihydro-12-epi-LTB4 + NADP+ → 10,11-dihydro-12-oxo-LTB4 + H+ + NADPH in the mitochondria. MAR01281 (EC 1.1.1.184), encoded by DHRS4 or CBR1 or CBR3. Closed in the default model.
- 10,11-dihydro-12-epi-LTB4 + NADP+ → 10,11-dihydro-12-oxo-LTB4 + H+ + NADPH in the peroxisome. MAR01282 (EC 1.1.1.184), encoded by DHRS4 or CBR1 or CBR3. Closed in the default model.
- 10,11-dihydro-12-epi-LTB4 → 10,11-dihydro-LTB4 in the cytosol. MAR01285, no gene assigned. PMID 9862787, 8244977. MetaNetX MNXR103899. Closed in the default model.
- H+ + leukotriene E4 + NADPH + O2 → 20-hydroxy-LTE4 + H2O + NADP+ in the peroxisome. MAR01287 (EC 1.14.13.34), no gene assigned. PMID 12054595. KEGG R04256; MetaNetX MNXR103956, MNXR108763.
- 20-hydroxy-LTE4 + NAD+ → 20-oxo-LTE4 + H+ + NADH in the peroxisome. MAR01288 (EC 1.1.1.1), encoded by ADHFE1 or ADH6 or ADH1A or ADH7 or ADH1B or ADH5 or ADH4 or ADH1C. PMID 12054595. MetaNetX MNXR103957.
- 20-oxo-LTE4 + H2O + NAD+ → 20-COOH-LTE4 + 2 H+ + NADH in the peroxisome. MAR01289 (EC 1.2.1.3), encoded by ALDH3A2 or ALDH2 or ALDH1B1 or ALDH9A1 or ALDH7A1. PMID 12054595. MetaNetX MNXR103958.
- 20-COOH-LTE4-CoA + AMP + PPi ⇌ 20-COOH-LTE4 + ATP + CoA in the peroxisome. MAR01290 (EC 6.2.1.3), encoded by ACSL4 or ACSBG1 or ACSL3 or ACSBG2 or SLC27A2 or ACSL1 or ACSL6 or ACSL5 or MEIKIN. PMID 9784915. MetaNetX MNXR103979.
- 20-COOH-LTE4-CoA + O2 → (18E)-20-oxo-20-CoA-LTE4 + H2O2 in the peroxisome. MAR01291 (EC 1.3.3.6), encoded by ACOX3 or ACOX1. PMID 12054595. MetaNetX MNXR103978.
- (18E)-20-oxo-20-CoA-LTE4 + H2O → 18(R)-hydroxy-20-oxo-20-CoA-LTE4 in the peroxisome. MAR01292 (EC 4.2.1.17), encoded by HADHA and EHHADH and ECI1 and ECI2. PMID 12054595. MetaNetX MNXR103980.
- 18(R)-hydroxy-20-oxo-20-CoA-LTE4 + NAD+ → 20-COOH-18-oxo-LTE4-CoA + H+ + NADH in the peroxisome. MAR01293 (EC 1.1.1.35, 1.1.1.211), encoded by ACAA1 and EHHADH and HSD17B4. PMID 12054595, 12054595. MetaNetX MNXR103974.
- 20-COOH-18-oxo-LTE4-CoA + CoA → acetyl-CoA + omega-COOH-dinor-LTE4-CoA in the peroxisome. MAR01294 (EC 2.3.1.16), encoded by ACAA1 and MYO5B. PMID 12054595. MetaNetX MNXR103977.
- 18-COOH-LTE4 + CoA + H+ ⇌ H2O + omega-COOH-dinor-LTE4-CoA in the peroxisome. MAR01295 (EC 3.1.2.2), encoded by ACOT7 or ACOT2 or BAAT or ACOT4 or ACOT1 or ACOT6. PMID 11673457. MetaNetX MNXR103976.
- O2 + omega-COOH-dinor-LTE4-CoA → 18-COOH-(16E)-dinor-LTE5-CoA + H2O2 in the peroxisome. MAR01296 (EC 1.3.3.6), encoded by ACAA1 or ACOX3 or ACOX1 or ACOX2. PMID 12054595. MetaNetX MNXR103981.
- 18-COOH-(15E)-dinor-LTE4-CoA + NADP+ ⇌ 18-COOH-(16E)-dinor-LTE5-CoA + H+ + NADPH in the peroxisome. MAR01297 (EC 1.3.1.34), encoded by DECR1 or DECR2. PMID 12054595. MetaNetX MNXR103982.
- 16e-18-oxo-18-CoA-dinor-LTE4 ⇌ 18-COOH-(15E)-dinor-LTE4-CoA in the peroxisome. MAR01298 (EC 5.3.3.8), encoded by HADHA and EHHADH and ECI1 and ECI2. PMID 12054595.
- 16e-18-oxo-18-CoA-dinor-LTE4 + H2O → 16(S)-hydroxy-18-oxo-18-CoA-LTE4 in the peroxisome. MAR01299 (EC 4.2.1.17), encoded by HADHA and EHHADH and ECI1 and ECI2. PMID 12054595. MetaNetX MNXR103983.
- 16(S)-hydroxy-18-oxo-18-CoA-LTE4 + NAD+ → 16,18-oxo-18-CoA-dinor-LTE4 + H+ + NADH in the peroxisome. MAR01300 (EC 1.1.1.35, 1.1.1.211), encoded by ACAA1 and EHHADH and HSD17B4. PMID 12054595, 12054595. MetaNetX MNXR103975.
- 16e-18-oxo-18-CoA-dinor-LTE4 + CoA + H2O → acetyl-CoA + 5 H+ + omega-COOH-tetranor-LTE3-CoA in the peroxisome. MAR01301 (EC 2.3.1.16), encoded by ACAA1 and MYO5B.
- 3 H+ + O2 + omega-COOH-tetranor-LTE3-CoA → (13E)-tetranor-16-oxo-16-CoA-LTE4 + H2O2 in the peroxisome. MAR01303 (EC 1.3.3.6), encoded by ACOX3 or ACOX1.
- (13E)-tetranor-16-oxo-16-CoA-LTE4 + H2O → (13E)-tetranor-16-carboxy-LTE4 + CoA + H+ in the peroxisome. MAR01304 (EC 3.1.2.2), encoded by ACOT7 or ACOT2 or BAAT or ACOT4 or ACOT1 or ACOT6. PMID 11673457. MetaNetX MNXR103984.